Pathway: Nucleotide metabolism - Pendulispora brunnea
KEGG pathway pbru01232
Organism: Pendulispora brunnea (Prokaryotes > Bacteria > Myxococcota > Pendulispora)
Genes are placed on KEGG's reference pathway by orthology. The organism may not use every step.
Only part of this genome's gene assignments is listed here.
Class: Pathway map

[Guanine ribonucleotide biosynthesis, IMP => GDP,GTP (module M00050, complete in this genome)]
1. IMP => Xanthosine 5'-phosphate. IMP + NAD+ + H2O <=> Xanthosine 5'-phosphate + NADH + H+ (R01130, EC 1.1.1.205). Catalysed by IMP dehydrogenase: guaB (LZC95_12665).
2. Xanthosine 5'-phosphate => GMP. ATP + Xanthosine 5'-phosphate + Ammonia <=> AMP + Diphosphate + GMP (R01230, EC 6.3.5.2). Catalysed by GMP synthase (glutamine-hydrolysing): LZC95_12120, guaA (LZC95_20745), LZC95_30585. Alternatively: ATP + Xanthosine 5'-phosphate + L-Glutamine + H2O <=> AMP + Diphosphate + GMP + L-Glutamate (R01231, EC 6.3.5.2). Catalysed by GMP synthase (glutamine-hydrolysing): LZC95_12120, guaA, LZC95_30585.
3. GMP <=> GDP. ATP + GMP <=> ADP + GDP (R00332, EC 2.7.4.8). Catalysed by guanylate kinase: gmk (LZC95_31335).
4. GDP <=> GTP. ATP + GDP <=> ADP + GTP (R00330, EC 2.7.4.6). Catalysed by nucleoside-diphosphate kinase: ndk (LZC95_12325).

[Pyrimidine deoxyribonucleotide biosynthesis, UDP => dTTP (module M00938, complete in this genome)]
1. UDP <=> dUDP. Reaction R02018.
2. dUDP <=> dUTP. ATP + dUDP <=> ADP + dUTP (R02331, EC 2.7.4.6). Catalysed by nucleoside-diphosphate kinase: ndk.
3. dUTP => dUMP. dUTP + H2O <=> dUMP + Diphosphate (R02100, EC 3.6.1.23). Catalysed by dUTP diphosphatase: dut (LZC95_20750).
4. dUMP => dTMP. Reaction R02101 or R06613.
5. dTMP => dTDP. ATP + dTMP <=> ADP + dTDP (R02094, EC 2.7.4.9). Catalysed by dTMP kinase: tmk (LZC95_24925).
6. dTDP <=> dTTP. ATP + dTDP <=> ADP + dTTP (R02093, EC 2.7.4.6). Catalysed by nucleoside-diphosphate kinase: ndk.

[Adenine ribonucleotide biosynthesis, IMP => ADP,ATP (module M00049, complete in this genome)]
1. IMP => N6-(1,2-Dicarboxyethyl)-AMP. GTP + IMP + L-Aspartate <=> GDP + Orthophosphate + N6-(1,2-Dicarboxyethyl)-AMP (R01135, EC 6.3.4.4). Catalysed by adenylosuccinate synthase: LZC95_17670.
2. N6-(1,2-Dicarboxyethyl)-AMP => AMP. N6-(1,2-Dicarboxyethyl)-AMP <=> Fumarate + AMP (R01083, EC 4.3.2.2). Catalysed by adenylosuccinate lyase: purB (LZC95_45625).
3. AMP <=> ADP. Reaction R00127 or R00333.
4. ADP <=> ATP. ATP + NDP <=> ADP + Nucleoside triphosphate (R00331, EC 2.7.4.6). Catalysed by nucleoside-diphosphate kinase: ndk.

[Deoxyribonucleotide biosynthesis, ADP/GDP/CDP/UDP => dATP/dGTP/dCTP/dUTP (module M00053, partly present)]
1. ADP => dADP. Reaction R02017.
2. dADP <=> dATP. ATP + dADP <=> ADP + dATP (R01137, EC 2.7.4.6). Catalysed by nucleoside-diphosphate kinase: ndk.
3. New starting compound: GDP => dGDP. Reaction R02019.
4. dGDP <=> dGTP. ATP + dGDP <=> ADP + dGTP (R01857, EC 2.7.4.6). Catalysed by nucleoside-diphosphate kinase: ndk.
5. New starting compound: CDP => dCDP. Reaction R02024.
6. dCDP <=> dCTP. ATP + dCDP <=> ADP + dCTP (R02326, EC 2.7.4.6). Catalysed by nucleoside-diphosphate kinase: ndk.
7. New starting compound: UDP <=> dUDP. Reaction R02018.
8. dUDP <=> dUTP. Reaction R02331 (ndk), as in step 2 of module M00938.

[Pyrimidine ribonucleotide biosynthesis, UMP => UDP/UTP,CDP/CTP (module M00052, partly present)]
1. UMP <=> UDP. ATP + UMP <=> ADP + UDP (R00158, EC 2.7.4.22). Catalysed by uridylate kinase: pyrH (LZC95_46995).
2. UDP <=> UTP. ATP + UDP <=> ADP + UTP (R00156, EC 2.7.4.6). Catalysed by nucleoside-diphosphate kinase: ndk.
3. UTP => CTP. Reaction R00571 or R00573.
4. CTP <=> CDP. ATP + CDP <=> ADP + CTP (R00570, EC 2.7.4.6). Catalysed by nucleoside-diphosphate kinase: ndk.

[Guanine ribonucleotide degradation, GMP => Urate (module M00959, partly present)]
1. GMP => Guanosine. Reaction R01227.
2. Guanosine <=> Guanine. Guanosine + Orthophosphate <=> Guanine + alpha-D-Ribose 1-phosphate (R02147, EC 2.4.2.1). Catalysed by purine-nucleoside phosphorylase: LZC95_52925.
3. Guanine => Xanthine. Guanine + H2O <=> Xanthine + Ammonia (R01676, EC 3.5.4.3). Catalysed by guanine deaminase: guaD (LZC95_03225).
4. Xanthine => Urate. Xanthine + NAD+ + H2O <=> Urate + NADH + H+ (R02103, EC 1.17.1.4). Catalysed by xanthine dehydrogenase YagR molybdenum-binding subunit: LZC95_02435, LZC95_46745.

[Further reactions]
* Inosine <=> Hypoxanthine. Inosine + Orthophosphate <=> Hypoxanthine + alpha-D-Ribose 1-phosphate (R01863, EC 2.4.2.1). Catalysed by purine-nucleoside phosphorylase: LZC95_52925.
* Hypoxanthine => Xanthine. Hypoxanthine + NAD+ + H2O <=> Xanthine + NADH + H+ (R01768, EC 1.17.1.4). Catalysed by xanthine dehydrogenase YagR molybdenum-binding subunit: LZC95_02435, LZC95_46745.
* Adenine <=> AMP. AMP + Diphosphate <=> Adenine + 5-Phospho-alpha-D-ribose 1-diphosphate (R00190, EC 2.4.2.7). Catalysed by adenine phosphoribosyltransferase: LZC95_11225.
* Adenine => Hypoxanthine. Adenine + H2O <=> Hypoxanthine + Ammonia (R01244, EC 3.5.4.2). Catalysed by adenine deaminase: ade (LZC95_25420).
* Hypoxanthine => IMP. IMP + Diphosphate <=> Hypoxanthine + 5-Phospho-alpha-D-ribose 1-diphosphate (R01132, EC 2.4.2.8). Catalysed by hypoxanthine phosphoribosyltransferase: hpt (LZC95_03370).
* GMP => IMP. IMP + Ammonia + NADP+ <=> GMP + NADPH + H+ (R01134, EC 1.7.1.7). Catalysed by GMP reductase: LZC95_41865.
* Deoxyguanosine <=> Guanine. Deoxyguanosine + Orthophosphate <=> Guanine + 2-Deoxy-D-ribose 1-phosphate (R01969, EC 2.4.2.1). Catalysed by purine-nucleoside phosphorylase: LZC95_52925.
* Guanine => GMP. GMP + Diphosphate <=> Guanine + 5-Phospho-alpha-D-ribose 1-diphosphate (R01229, EC 2.4.2.8). Catalysed by hypoxanthine phosphoribosyltransferase: hpt.
* dGMP <=> dGDP. ATP + dGMP <=> ADP + dGDP (R02090, EC 2.7.4.8). Catalysed by guanylate kinase: gmk.
* Uridine => UMP. ATP + Uridine <=> ADP + UMP (R00964, EC 2.7.1.48). Catalysed by uridine kinase: udk (LZC95_40990).
* Uridine => UMP. GTP + Uridine <=> GDP + UMP (R00968, EC 2.7.1.48). Catalysed by uridine kinase: udk.
* Cytidine => CMP. ATP + Cytidine <=> ADP + CMP (R00513, EC 2.7.1.48). Catalysed by uridine kinase: udk.
* CMP <=> CDP. ATP + CMP <=> ADP + CDP (R00512, EC 2.7.4.25). Catalysed by CMP/dCMP kinase: cmk (LZC95_23805).
* Cytidine => CMP. GTP + Cytidine <=> GDP + CMP (R00517, EC 2.7.1.48). Catalysed by uridine kinase: udk.
* Cytidine => Uridine. Cytidine + H2O <=> Uridine + Ammonia (R01878, EC 3.5.4.5). Catalysed by cytidine deaminase: cdd (LZC95_52930).
* dUMP => dUDP. ATP + dUMP <=> ADP + dUDP (R02098, EC 2.7.4.9). Catalysed by dTMP kinase: tmk.
* dCMP <=> dCDP. ATP + dCMP <=> ADP + dCDP (R01665, EC 2.7.4.25). Catalysed by CMP/dCMP kinase: cmk.
* Deoxycytidine => Deoxyuridine. Deoxycytidine + H2O <=> Deoxyuridine + Ammonia (R02485, EC 3.5.4.5). Catalysed by cytidine deaminase: cdd.
* dTTP => dTMP. dTTP + H2O <=> dTMP + Diphosphate (R11323, EC 3.6.1.9). Catalysed by nucleoside triphosphate diphosphatase: mazG (LZC95_17975).
* Adenosine <=> Adenine. Adenosine + Orthophosphate <=> Adenine + alpha-D-Ribose 1-phosphate (R01561, EC 2.4.2.1). Catalysed by purine-nucleoside phosphorylase: LZC95_52925.
* Xanthine => Xanthosine 5'-phosphate. Xanthosine 5'-phosphate + Diphosphate <=> Xanthine + 5-Phospho-alpha-D-ribose 1-diphosphate (R02142, EC 2.4.2.8). Catalysed by hypoxanthine phosphoribosyltransferase: hpt.
* Xanthosine <=> Xanthine. Xanthosine + Orthophosphate <=> Xanthine + alpha-D-Ribose 1-phosphate (R02297, EC 2.4.2.1). Catalysed by purine-nucleoside phosphorylase: LZC95_52925.
* ATP => AMP. ATP + H2O <=> AMP + Diphosphate (R00087, EC 3.6.1.9). Catalysed by nucleoside triphosphate diphosphatase: mazG.
* GTP => GMP. GTP + H2O <=> GMP + Diphosphate (R00426, EC 3.6.1.9). Catalysed by nucleoside triphosphate diphosphatase: mazG.
* UTP => UMP. UTP + H2O <=> UMP + Diphosphate (R00662, EC 3.6.1.9). Catalysed by nucleoside triphosphate diphosphatase: mazG.
* CTP => CMP. CTP + H2O <=> CMP + Diphosphate (R00515, EC 3.6.1.9). Catalysed by nucleoside triphosphate diphosphatase: mazG.
* XTP => Xanthosine 5'-phosphate. XTP + H2O <=> Xanthosine 5'-phosphate + Diphosphate (R02720, EC 3.6.1.66). Catalysed by XTP/dITP diphosphohydrolase: rdgB (LZC95_52280).
* dIDP <=> dITP. ATP + dIDP <=> ADP + dITP (R03530, EC 2.7.4.6). Catalysed by nucleoside-diphosphate kinase: ndk.
* dITP => 2'-Deoxyinosine 5'-phosphate. dITP + H2O <=> 2'-Deoxyinosine 5'-phosphate + Diphosphate (R03531, EC 3.6.1.66). Catalysed by XTP/dITP diphosphohydrolase: rdgB.
* Deoxyinosine <=> Hypoxanthine. Deoxyinosine + Orthophosphate <=> Hypoxanthine + 2-Deoxy-D-ribose 1-phosphate (R02748, EC 2.4.2.1). Catalysed by purine-nucleoside phosphorylase: LZC95_52925.
* IDP <=> ITP. ATP + IDP <=> ADP + ITP (R00722, EC 2.7.4.6). Catalysed by nucleoside-diphosphate kinase: ndk.
* Deoxyadenosine <=> Adenine. Deoxyadenosine + Orthophosphate <=> Adenine + 2-Deoxy-D-ribose 1-phosphate (R02557, EC 2.4.2.1). Catalysed by purine-nucleoside phosphorylase: LZC95_52925.

[Modules complete in this genome]
* Adenine ribonucleotide biosynthesis, IMP => ADP,ATP (M00049)
* Guanine ribonucleotide biosynthesis, IMP => GDP,GTP (M00050)
* Pyrimidine deoxyribonucleotide biosynthesis, UDP => dTTP (M00938)
